# Biosynthesis of secondary metabolites - Glycine max (soybean) (part 6 of 6)
KEGG pathway gmx01110
Organism: Glycine max (soybean) (Eukaryotes > Plants > Eudicots > Pea family)
The steps and any description are KEGG's general ones. This genome's genes are matched to them by orthology.

## Further reactions
- Fe-coproporphyrin III <=> Coproporphyrin III. Fe-coproporphyrin III + 2 H+ <=> Coproporphyrin III + Fe2+ (R11329, EC 4.99.1.9). Catalysed by protoporphyrin/coproporphyrin ferrochelatase: 100780533, 100785669, 100799066, 100803481, 100809157, 100813423.
- Aminofructose 6-phosphate <=> Iminoerythrose 4-phosphate. Aminofructose 6-phosphate + D-Ribose 5-phosphate <=> Iminoerythrose 4-phosphate + Sedoheptulose 7-phosphate (R06590, EC 2.2.1.1). Catalysed by transketolase: 100781676, 100805786, 100818028.
- Cadaverine <=> 5-Aminopentanal. Cadaverine + H2O + Oxygen <=> 5-Aminopentanal + Ammonia + Hydrogen peroxide (R06740, EC 1.4.3.21). Catalysed by primary-amine oxidase: 100778802, 100781472, 100783091, 100798399, 100798722, 100799555, 100800090, 100802062, 100802589, 100804651, 100817454, 100817473, 100819571, PAO1, DAO.
- AMP <=> ADP. ADP + H2O <=> AMP + Orthophosphate (R00122, EC 3.6.1.5). Catalysed by apyrase: 100780748, 100806446, 100807287, 102665764; apyrase: GS52, 100784833, 100786073, 100787491, 100804818, 100811625.
- AMP <=> ADP. ATP + AMP <=> 2 ADP (R00127, EC 2.7.4.3). Catalysed by adenylate kinase: 100777619, 100779881, 100784021, 100784111, 100784319, 100790268, 100791848, 100796331, 100814972, 100818561, 100818830, 102666238; adenylate kinase: 100306226, 100810701.
- AMP <=> IMP. AMP + H2O <=> IMP + Ammonia (R00181, EC 3.5.4.6). Catalysed by AMP deaminase: 100786290, 100789965, 100793831.
- IMP <=> 1-(5'-Phosphoribosyl)-5-formamido-4-imidazolecarboxamide. IMP + H2O <=> 1-(5'-Phosphoribosyl)-5-formamido-4-imidazolecarboxamide (R01127, EC 3.5.4.10). Catalysed by phosphoribosylaminoimidazolecarboxamide formyltransferase / IMP cyclohydrolase: 100780260, 100780790.
- IMP <=> Xanthosine 5'-phosphate. IMP + NAD+ + H2O <=> Xanthosine 5'-phosphate + NADH + H+ (R01130, EC 1.1.1.205). Catalysed by IMP dehydrogenase: 547628, IMPDH1 (547665).
- Xanthosine 5'-phosphate <=> Xanthine. Xanthosine 5'-phosphate + Diphosphate <=> Xanthine + 5-Phospho-alpha-D-ribose 1-diphosphate (R02142, EC 2.4.2.8). Catalysed by hypoxanthine phosphoribosyltransferase: 100037484, 100797406.
- Xanthosine 5'-phosphate <=> Xanthosine. Xanthosine 5'-phosphate + H2O <=> Xanthosine + Orthophosphate (R02719, EC 3.1.3.5). Catalysed by 5'/3'-nucleotidase: 100776267, 100779772, 100785738, 100790833, 100792340, 100808698, 100814744.
- L-Asparagine <=> L-Aspartate. L-Asparagine + H2O <=> L-Aspartate + Ammonia (R00485, EC 3.5.1.1). Catalysed by L-asparaginase / beta-aspartyl-peptidase: 100796941, 100799400, 100803038, 100812187, ASP1 (547703).
- Sulfate <=> Adenylyl sulfate. ATP + Sulfate <=> Diphosphate + Adenylyl sulfate (R00529, EC 2.7.7.4). Catalysed by 3'-phosphoadenosine 5'-phosphosulfate synthase: 100805275, 100817530, 547634.
- L-Asparagine <=> L-Aspartate. ATP + L-Aspartate + L-Glutamine + H2O <=> AMP + Diphosphate + L-Asparagine + L-Glutamate (R00578, EC 6.3.5.4). Catalysed by asparagine synthase (glutamine-hydrolysing): 100788806, 100797022, 100798318, 547877, AS2 (547894), AS1 (547895), 732660.
- N-Acetylornithine <=> L-Ornithine. N-Acetylornithine + H2O <=> Acetate + L-Ornithine (R00669, EC 3.5.1.14, 3.5.1.16). Catalysed by acetylornithine deacetylase: 100814676; aminoacylase: 100783172, 100817383.
- (S)-Lactate <=> Pyruvate. (S)-Lactate + NAD+ <=> Pyruvate + NADH + H+ (R00703, EC 1.1.1.27). Catalysed by L-lactate dehydrogenase: 100803035, 100814897, 100818856.
- Ethanol <=> Acetaldehyde. Ethanol + NADP+ <=> Acetaldehyde + NADPH + H+ (R00746, EC 1.1.1.2). Catalysed by alcohol dehydrogenase (NADP+): 100781137, 100781684, 100784139, 100788951, 100789478, 100792657, 100801791, 100802323, 100809492, 100816064, 121174670.
- Ethanol <=> Acetaldehyde. Ethanol + NAD+ <=> Acetaldehyde + NADH + H+ (R00754, EC 1.1.1.1). Catalysed by alcohol dehydrogenase: 100785720, 100787307, 100792487, 100815166, 100819896, 100819938; S-(hydroxymethyl)glutathione dehydrogenase / alcohol dehydrogenase: 100499743, 100500200, 100500201, 100788053, 100788587, 100793008, 100798341, 100801886, 100806887, 100816775, 100817521; alcohol dehydrogenase class-P: 100785720, 100787307, 100792487, 100815166, 100819896, 100819938, 100775490, 100783318, ADH2, 100800668, 100801918, 547658.
- 5-Phosphoribosylamine <=> 5-Phospho-alpha-D-ribose 1-diphosphate. 5-Phosphoribosylamine + Diphosphate + L-Glutamate <=> L-Glutamine + 5-Phospho-alpha-D-ribose 1-diphosphate + H2O (R01072, EC 2.4.2.14). Catalysed by amidophosphoribosyltransferase: 100791919, 100797730, 100801720, PUR1 (548065).
- L-Leucine <=> 4-Methyl-2-oxopentanoate. L-Leucine + 2-Oxoglutarate <=> 4-Methyl-2-oxopentanoate + L-Glutamate (R01090, EC 2.6.1.42). Catalysed by branched-chain amino acid aminotransferase: 100775369, 100778177, 100778723, 100782644, 100783594, 100798328, 100818776, 100820279.
- Butanoyl-CoA <=> Crotonoyl-CoA. Butanoyl-CoA + FAD <=> FADH2 + Crotonoyl-CoA (R01175, EC 1.3.3.6, 1.3.8.7). Catalysed by acyl-CoA oxidase: 100125585, 100777033, 100780811, 100784451, 100790627, 100799226, 100802115, 100810829, ACX1;1, ACX1;2; acyl-CoA dehydrogenase: 100778771, 100788184.
- L-Asparagine <=> 3-Cyano-L-alanine. L-Asparagine <=> 3-Cyano-L-alanine + H2O (R01267, EC 3.5.5.4, 4.2.1.65). Catalysed by beta-cyano-L-alanine hydratase/nitrilase: 100778110, 100810230.
- alpha-D-Glucose <=> beta-D-Glucose (R01602, EC 5.1.3.3). Catalysed by aldose 1-epimerase: 100776238, 100779602, 100781853, 100798975, 100803092, 100806956, 100807070, 100809972, 102659620.
- beta-D-Glucose <=> beta-D-Glucose 6-phosphate. ATP + beta-D-Glucose <=> ADP + beta-D-Glucose 6-phosphate (R01600, EC 2.7.1.1). Catalysed by hexokinase: 100776994, 100782127, 100783175, 100783774, 100783775, 100786100, 100786385, 100790064, 100796939, 100796995, 100808324, 100813589, 100817266, 100819464.
- alpha-D-Glucose <=> alpha-D-Glucose 6-phosphate. ATP + alpha-D-Glucose <=> ADP + alpha-D-Glucose 6-phosphate (R01786, EC 2.7.1.1). Catalysed by hexokinase: 100776994, 100782127, 100783175, 100783774, 100783775, 100786100, 100786385, 100790064, 100796939, 100796995, 100808324, 100813589, 100817266, 100819464.
- (S)-3-Hydroxybutanoyl-CoA <=> Acetoacetyl-CoA. (S)-3-Hydroxybutanoyl-CoA + NAD+ <=> Acetoacetyl-CoA + NADH + H+ (R01975, EC 1.1.1.35). Catalysed by enoyl-CoA hydratase/3-hydroxyacyl-CoA dehydrogenase: 100170754, 100777319, 100780325, 100798079, 100813542.
- 2-Hexaprenyl-3-methyl-5-hydroxy-6-methoxy-1,4-benzoquinone <=> Ubiquinone-6. 2-Hexaprenyl-3-methyl-5-hydroxy-6-methoxy-1,4-benzoquinone + S-Adenosyl-L-methionine <=> Ubiquinone-6 + S-Adenosyl-L-homocysteine (R02175, EC 2.1.1.64). Catalysed by polyprenyldihydroxybenzoate methyltransferase / 3-demethylubiquinol 3-O-methyltransferase: 100783802, 100807770.
- N-Acetylornithine <=> N-Acetyl-L-glutamate 5-semialdehyde. N-Acetylornithine + 2-Oxoglutarate <=> N-Acetyl-L-glutamate 5-semialdehyde + L-Glutamate (R02283, EC 2.6.1.11). Catalysed by acetylornithine aminotransferase: 100797501, 100798293.
- Cinnamaldehyde <=> Cinnamoyl-CoA. Cinnamaldehyde + CoA + NADP+ <=> Cinnamoyl-CoA + NADPH + H+ (R02506, EC 1.2.1.44). Catalysed by cinnamoyl-CoA reductase: 100781477, 100789070, CCR, 100799213, 100799994, 100809326, 100811528, 100816745.
- (+)-Neomenthol <=> (-)-Menthone. (+)-Neomenthol + NADP+ <=> (-)-Menthone + NADPH + H+ (R02548, EC 1.1.1.208). Catalysed by (+)-neomenthol dehydrogenase: 100789626, 100801677, 100802560, 100803877, 100804943, 100806995, 100807079, 102663482, 106797124, 111064653.
- Prunasin <=> Mandelonitrile. Prunasin + H2O <=> Mandelonitrile + D-Glucose (R02558, EC 3.2.1.21). Catalysed by beta-glucosidase: 100776174, 100776708, 100777247, 100777773, 100781958, 100783543, 100784723, 100785608, 100789360, 100791121, 100792870, 100799731, 100800603, 100801874, 100802250, 100802780, 100803190, 100806123, 100807128, 100809238, 100811561, 100811884, 100812431, 100813623, 100820528, ICHG; beta-glucosidase: 100775219, 100777415, 100779642, 100780572, 100797197, 100799660, 100800077, 100806362, 100815268, 100816705, 100819117, 100819414, 547729; beta-glucosidase: 100790658, 100807186, 100807715, 100810985, 100811526, 100812929, 100813194, 100814004, 100814740.
- Long-chain acyl-CoA <=> Long-chain fatty acid. Long-chain acyl-CoA + H2O <=> Long-chain fatty acid + CoA (R09450, EC 3.1.2.2). Catalysed by acyl-coenzyme A thioesterase 1/2/4: 100781122, 100797680, 100803260, 100805018, 100813197.
- Long-chain acyl-CoA <=> Wax ester (R09474, EC 2.3.1.20). Catalysed by diacylglycerol/phytol O-acyltransferase: 100775444, 100791256, 100804077, 100804605, 100811435.
- Long-chain acyl-CoA <=> Long-chain alcohol. Long-chain acyl-CoA + 2 NADPH + 2 H+ <=> Long-chain alcohol + 2 NADP+ + CoA (R10104, EC 1.2.1.84). Catalysed by alcohol-forming fatty acyl-CoA reductase: 100776505, 100787403, 100788680, 100788994, 100789566, 100793197, 100793736, 100798338, 100801815, 100804063, 100805240, 100805776.
- Long-chain alcohol <=> Wax ester. Long-chain acyl-CoA + Long-chain alcohol <=> CoA + Wax ester (R13459, EC 2.3.1.75). Catalysed by long-chain-alcohol O-fatty-acyltransferase: 100809798, 100810122, 100810651, 100812146, 102667540, 106796861.
- Tropine <=> Tropinone. Tropine + NADP+ <=> Tropinone + NADPH + H+ (R02832, EC 1.1.1.206). Catalysed by tropinone reductase I: 100306108, 100527615, 100775806, 100780806, 100785449, 100786456, 100787037, 100791265, 100799534, 100800947, 100803880, 100804946, 100809170, 100817405, 100818477, 100819646, 106794151.
- Prunasin <=> Amygdalin. Prunasin + D-Glucose <=> Amygdalin + H2O (R02985, EC 3.2.1.21). Catalysed by beta-glucosidase: 100776174, 100776708, 100777247, 100777773, 100781958, 100783543, 100784723, 100785608, 100789360, 100791121, 100792870, 100799731, 100800603, 100801874, 100802250, 100802780, 100803190, 100806123, 100807128, 100809238, 100811561, 100811884, 100812431, 100813623, 100820528, ICHG; beta-glucosidase: 100775219, 100777415, 100779642, 100780572, 100797197, 100799660, 100800077, 100806362, 100815268, 100816705, 100819117, 100819414, 547729; beta-glucosidase: 100790658, 100807186, 100807715, 100810985, 100811526, 100812929, 100813194, 100814004, 100814740.
- (S)-3-Hydroxybutanoyl-CoA <=> Crotonoyl-CoA. (S)-3-Hydroxybutanoyl-CoA <=> Crotonoyl-CoA + H2O (R03026, EC 4.2.1.17). Catalysed by enoyl-CoA hydratase: 100170725; enoyl-CoA hydratase/3-hydroxyacyl-CoA dehydrogenase: 100170754, 100777319, 100780325, 100798079, 100813542.
- (S)-2-Methylbutanoyl-CoA <=> 2-Methylbut-2-enoyl-CoA. (S)-2-Methylbutanoyl-CoA + Acceptor <=> 2-Methylbut-2-enoyl-CoA + Reduced acceptor (R03172, EC 1.3.8.7). Catalysed by acyl-CoA dehydrogenase: 100778771, 100788184.
- Links (S)-2-Methylbutanoyl-CoA and CoA. (S)-2-Methylbutanoyl-CoA + Enzyme N6-(dihydrolipoyl)lysine <=> CoA + [Dihydrolipoyllysine-residue (2-methylpropanoyl)transferase] S-(2-methylbutanoyl)dihydrolipoyllysine (R03174, EC 2.3.1.168). Catalysed by 2-oxoisovalerate dehydrogenase E2 component (dihydrolipoyl transacylase): 100776242, 100778785.
- Lathosterol <=> 5alpha-Cholest-8-en-3beta-ol (R03353, EC 5.3.3.5). Catalysed by cholestenol Delta-isomerase: 100783250, 100783787, 100815125.
- (3Z)-Phytochromobilin <=> Biliverdin. (3Z)-Phytochromobilin + 2 Oxidized ferredoxin <=> Biliverdin + 2 Reduced ferredoxin (R03678, EC 1.3.7.4). Catalysed by phytochromobilin:ferredoxin oxidoreductase: 100791053.
- 5-Phosphoribosylamine <=> 5'-Phosphoribosylglycinamide. ATP + 5-Phosphoribosylamine + Glycine <=> ADP + Orthophosphate + 5'-Phosphoribosylglycinamide (R04144, EC 6.3.4.13). Catalysed by phosphoribosylamine---glycine ligase: PURD (547987).
- 5'-Phosphoribosylglycinamide <=> 5'-Phosphoribosyl-N-formylglycinamide. 10-Formyltetrahydrofolate + 5'-Phosphoribosylglycinamide <=> Tetrahydrofolate + 5'-Phosphoribosyl-N-formylglycinamide (R04325, EC 2.1.2.2). Catalysed by phosphoribosylglycinamide formyltransferase: 100784486, PUR3 (548052).
- 5'-Phosphoribosyl-N-formylglycinamide <=> 2-(Formamido)-N1-(5'-phosphoribosyl)acetamidine. ATP + 5'-Phosphoribosyl-N-formylglycinamide + L-Glutamine + H2O <=> ADP + Orthophosphate + 2-(Formamido)-N1-(5'-phosphoribosyl)acetamidine + L-Glutamate (R04463, EC 6.3.5.3). Catalysed by phosphoribosylformylglycinamidine synthase: 100794589, 100818572.
- 2-(Formamido)-N1-(5'-phosphoribosyl)acetamidine <=> Aminoimidazole ribotide. ATP + 2-(Formamido)-N1-(5'-phosphoribosyl)acetamidine <=> ADP + Orthophosphate + Aminoimidazole ribotide (R04208, EC 6.3.3.1). Catalysed by phosphoribosylformylglycinamidine cyclo-ligase: 100790263, 100817607.
- 1-(5-Phospho-D-ribosyl)-5-amino-4-imidazolecarboxylate <=> Aminoimidazole ribotide. 1-(5-Phospho-D-ribosyl)-5-amino-4-imidazolecarboxylate <=> Aminoimidazole ribotide + CO2 (R04209, EC 4.1.1.21). Catalysed by phosphoribosylaminoimidazole carboxylase: 100787182, 100812377.
- 1-(5-Phospho-D-ribosyl)-5-amino-4-imidazolecarboxylate <=> 1-(5'-Phosphoribosyl)-5-amino-4-(N-succinocarboxamide)-imidazole. ATP + 1-(5-Phospho-D-ribosyl)-5-amino-4-imidazolecarboxylate + L-Aspartate <=> ADP + Orthophosphate + 1-(5'-Phosphoribosyl)-5-amino-4-(N-succinocarboxamide)-imidazole (R04591, EC 6.3.2.6). Catalysed by phosphoribosylaminoimidazole-succinocarboxamide synthase: 100801209, 100805369.
- 1-(5'-Phosphoribosyl)-5-amino-4-(N-succinocarboxamide)-imidazole <=> 1-(5'-Phosphoribosyl)-5-amino-4-imidazolecarboxamide. 1-(5'-Phosphoribosyl)-5-amino-4-(N-succinocarboxamide)-imidazole <=> Fumarate + 1-(5'-Phosphoribosyl)-5-amino-4-imidazolecarboxamide (R04559, EC 4.3.2.2). Catalysed by adenylosuccinate lyase: 100801575, 100818533.
- 1-(5'-Phosphoribosyl)-5-amino-4-imidazolecarboxamide <=> 1-(5'-Phosphoribosyl)-5-formamido-4-imidazolecarboxamide. 10-Formyltetrahydrofolate + 1-(5'-Phosphoribosyl)-5-amino-4-imidazolecarboxamide <=> Tetrahydrofolate + 1-(5'-Phosphoribosyl)-5-formamido-4-imidazolecarboxamide (R04560, EC 2.1.2.3). Catalysed by phosphoribosylaminoimidazolecarboxamide formyltransferase / IMP cyclohydrolase: 100780260, 100780790.
- (2S,3S)-3-Hydroxy-2-methylbutanoyl-CoA <=> 2-Methylbut-2-enoyl-CoA. (2S,3S)-3-Hydroxy-2-methylbutanoyl-CoA <=> 2-Methylbut-2-enoyl-CoA + H2O (R04204, EC 4.2.1.17). Catalysed by enoyl-CoA hydratase: 100170725.
- (-)-Jasmonic acid <=> Methyl jasmonate. S-Adenosyl-L-methionine + (-)-Jasmonic acid <=> S-Adenosyl-L-homocysteine + Methyl jasmonate (R05759, EC 2.1.1.141). Catalysed by jasmonate O-methyltransferase: 100776956, 100819585.
- Divinyl chlorophyllide a <=> Chlorophyllide. Divinyl chlorophyllide a + NADPH + H+ <=> Chlorophyllide + NADP+ (R06272, EC 1.3.1.75). Catalysed by divinyl chlorophyllide a 8-vinyl-reductase: 100780482, 100813325.
- Chlorophyllide <=> Protochlorophyllide. Chlorophyllide + NADP+ <=> Protochlorophyllide + NADPH + H+ (R03845, EC 1.3.1.33). Catalysed by protochlorophyllide reductase: 100785637, 100804565.
- Protochlorophyllide <=> Divinylprotochlorophyllide. Divinylprotochlorophyllide + NADPH + H+ <=> Protochlorophyllide + NADP+ (R06896, EC 1.3.1.75). Catalysed by divinyl chlorophyllide a 8-vinyl-reductase: 100780482, 100813325.
- Chlorophyllide <=> Chlorophyll a. Chlorophyll a + H2O <=> Chlorophyllide + Phytol (R05618, EC 3.1.1.14). Catalysed by chlorophyllase: 100790901, 100807959, 100808490, 100820123.
- Chlorophyll a <=> Pheophytin a. Chlorophyll a + 2 H+ <=> Pheophytin a + Magnesium cation (R08584, EC 4.99.1.10). Catalysed by magnesium dechelatase: 100780387, 100783248, 100792871, 100795181, SGR2 (732541), SGR1 (732647).
- Chlorophyllide <=> Chlorophyll a. Chlorophyllide + Phytyl diphosphate <=> Chlorophyll a + Diphosphate (R06284, EC 2.5.1.62). Catalysed by chlorophyll/bacteriochlorophyll a synthase: 100779167, 100787459, 100800348.
- Chlorophyllide <=> 7(1)-Hydroxychlorophyllide a. Chlorophyllide + Oxygen + NADPH + H+ <=> 7(1)-Hydroxychlorophyllide a + H2O + NADP+ (R08203, EC 1.14.13.122). Catalysed by chlorophyllide a oxygenase: 100780485, 100805998, 100806298, 100820586.
- 7(1)-Hydroxychlorophyllide a <=> Chlorophyllide b. 7(1)-Hydroxychlorophyllide a + Oxygen + NADPH + H+ <=> Chlorophyllide b + 2 H2O + NADP+ (R08204, EC 1.14.13.122). Catalysed by chlorophyllide a oxygenase: 100780485, 100805998, 100806298, 100820586.
- Chlorophyllide b <=> Chlorophyll b. Chlorophyllide b + Phytyl diphosphate <=> Chlorophyll b + Diphosphate (R09067, EC 2.5.1.62). Catalysed by chlorophyll/bacteriochlorophyll a synthase: 100779167, 100787459, 100800348.
- Chlorophyll b <=> 7(1)-Hydroxychlorophyll a. 7(1)-Hydroxychlorophyll a + NAD+ <=> Chlorophyll b + NADH + H+ (R09069, EC 1.1.1.294). Catalysed by chlorophyll(ide) b reductase: NYC1_1 (100784978), NYC1_2 (100797007), 100797874.
- 7(1)-Hydroxychlorophyll a <=> Chlorophyll a. 7(1)-Hydroxychlorophyll a + 2 Reduced ferredoxin + 2 H+ <=> Chlorophyll a + 2 Oxidized ferredoxin + H2O (R09071, EC 1.17.7.2). Catalysed by 7-hydroxymethyl chlorophyll a reductase: 100791244, 100812203.
- Chlorophyll b <=> 7(1)-Hydroxychlorophyll a. 7(1)-Hydroxychlorophyll a + NADP+ <=> Chlorophyll b + NADPH + H+ (R09070, EC 1.1.1.294). Catalysed by chlorophyll(ide) b reductase: NYC1_1, NYC1_2, 100797874.
- Chlorophyllide b <=> Chlorophyll b. Chlorophyll b + H2O <=> Chlorophyllide b + Phytol (R09068, EC 3.1.1.14). Catalysed by chlorophyllase: 100790901, 100807959, 100808490, 100820123.
- 7(1)-Hydroxychlorophyllide a <=> Chlorophyllide b. 7(1)-Hydroxychlorophyllide a + NAD+ <=> Chlorophyllide b + NADH + H+ (R08914, EC 1.1.1.294). Catalysed by chlorophyll(ide) b reductase: NYC1_1, NYC1_2, 100797874.
- 7(1)-Hydroxychlorophyllide a <=> Chlorophyllide b. 7(1)-Hydroxychlorophyllide a + NADP+ <=> Chlorophyllide b + NADPH + H+ (R08915, EC 1.1.1.294). Catalysed by chlorophyll(ide) b reductase: NYC1_1, NYC1_2, 100797874.
- Chlorophyllide <=> Pheophorbide a. Chlorophyllide + 2 H+ <=> Pheophorbide a + Magnesium cation (R09033, EC 4.99.1.10). Catalysed by magnesium dechelatase: 100780387, 100783248, 100792871, 100795181, SGR2, SGR1.
- Pheophorbide a <=> Red chlorophyll catabolite. Pheophorbide a + 2 Reduced ferredoxin + 2 H+ + Oxygen <=> Red chlorophyll catabolite + 2 Oxidized ferredoxin (R08921, EC 1.14.15.17). Catalysed by pheophorbide a oxygenase: 100812162, 778121.
- Bacteriochlorophyllide a <=> Geranylgeranyl bacteriochlorophyllide a. Geranylgeranyl diphosphate + Bacteriochlorophyllide a <=> Geranylgeranyl bacteriochlorophyllide a + Diphosphate (R11514, EC 2.5.1.133). Catalysed by chlorophyll/bacteriochlorophyll a synthase: 100779167, 100787459, 100800348.
- Divinyl chlorophyllide a <=> Divinylprotochlorophyllide. Divinyl chlorophyllide a + NADP+ <=> Divinylprotochlorophyllide + NADPH + H+ (R06286, EC 1.3.1.33). Catalysed by protochlorophyllide reductase: 100785637, 100804565.
- (-)-Epiafzelechin <=> Pelargonidin. (-)-Epiafzelechin + 2 NADP+ <=> Pelargonidin + 2 NADPH + H+ (R06541, EC 1.3.1.77). Catalysed by anthocyanidin reductase: ANR1 (100805127), ANR2 (100817081).
- (-)-Epicatechin <=> Cyanidin. (-)-Epicatechin + 2 NADP+ <=> Cyanidin + 2 NADPH + H+ (R06542, EC 1.3.1.77). Catalysed by anthocyanidin reductase: ANR1, ANR2.
- Cyanidin <=> Leucocyanidin. Cyanidin + Succinate + CO2 + 2 H2O <=> Leucocyanidin + 2-Oxoglutarate + Oxygen + H+ (R05036, EC 1.14.20.4). Catalysed by anthocyanidin synthase: ANS3, ANS2.
- Leucocyanidin <=> Taxifolin. Leucocyanidin + NADP+ <=> Taxifolin + NADPH + H+ (R03636, EC 1.1.1.219). Catalysed by bifunctional dihydroflavonol 4-reductase/flavanone 4-reductase: 100778253, DFR1, DFR2.
- Leucocyanidin <=> Taxifolin. Leucocyanidin + 2-Oxoglutarate + Oxygen <=> Taxifolin + Succinate + CO2 + H2O (R05723, EC 1.14.20.4). Catalysed by anthocyanidin synthase: ANS3, ANS2.
- Leucocyanidin <=> (+)-Catechin. Leucocyanidin + NADPH + H+ <=> (+)-Catechin + NADP+ + H2O (R06532, EC 1.17.1.3). Catalysed by leucoanthocyanidin reductase: LAR1, 100795100.
- Cyanidin <=> Cyanidin 3-O-glucoside. Cyanidin + UDP-glucose <=> Cyanidin 3-O-glucoside + UDP (R06535, EC 2.4.1.115). Catalysed by anthocyanidin 3-O-glucosyltransferase: 100795736.
- (-)-Epigallocatechin <=> Delphinidin. (-)-Epigallocatechin + 2 NADP+ <=> Delphinidin + 2 NADPH + H+ (R06543, EC 1.3.1.77). Catalysed by anthocyanidin reductase: ANR1, ANR2.
- Delphinidin <=> Leucodelphinidin. Delphinidin + Succinate + CO2 + 2 H2O <=> Leucodelphinidin + 2-Oxoglutarate + Oxygen + H+ (R05037, EC 1.14.20.4). Catalysed by anthocyanidin synthase: ANS3, ANS2.
- Leucodelphinidin <=> Dihydromyricetin. Leucodelphinidin + NADP+ <=> Dihydromyricetin + NADPH + H+ (R05038, EC 1.1.1.219). Catalysed by bifunctional dihydroflavonol 4-reductase/flavanone 4-reductase: 100778253, DFR1, DFR2.
- Leucodelphinidin <=> (+)-Gallocatechin. Leucodelphinidin + NADPH + H+ <=> (+)-Gallocatechin + NADP+ + H2O (R06533, EC 1.17.1.3). Catalysed by leucoanthocyanidin reductase: LAR1, 100795100.
- Delphinidin <=> Delphinidin 3-O-glucoside. Delphinidin + UDP-glucose <=> Delphinidin 3-O-glucoside + UDP (R06536, EC 2.4.1.115). Catalysed by anthocyanidin 3-O-glucosyltransferase: 100795736.
- Lathosterol <=> 7-Dehydrocholesterol. Lathosterol + 2 Ferrocytochrome b5 + Oxygen + 2 H+ <=> 7-Dehydrocholesterol + 2 Ferricytochrome b5 + 2 H2O (R07215, EC 1.14.19.20). Catalysed by Delta7-sterol 5-desaturase: 100782638, 100790906.
- 3,9-Dihydroxypterocarpan <=> 3,6,9-Trihydroxypterocarpan. 3,9-Dihydroxypterocarpan + [Reduced NADPH---hemoprotein reductase] + Oxygen <=> 3,6,9-Trihydroxypterocarpan + [Oxidized NADPH---hemoprotein reductase] + H2O (R03452, EC 1.14.14.93). Catalysed by 3,9-dihydroxypterocarpan 6a-monooxygenase: CYP93A1 (100776878), 100808223.
- 1,7-Dimethylxanthine <=> 1,7-Dimethyluric acid. 1,7-Dimethylxanthine + Oxygen + H2O <=> 1,7-Dimethyluric acid + Hydrogen peroxide (R07977, EC 1.17.3.2). Catalysed by xanthine dehydrogenase/oxidase: 100800309, 100816689.
- Primary fluorescent chlorophyll catabolite <=> Red chlorophyll catabolite. Primary fluorescent chlorophyll catabolite + 2 Oxidized ferredoxin <=> Red chlorophyll catabolite + 2 Reduced ferredoxin + 2 H+ (R09032, EC 1.3.7.12). Catalysed by red chlorophyll catabolite reductase: 100777640, 100780934.
- Long-chain aldehyde <=> Alkane. Long-chain aldehyde <=> Alkane + CO (R09466, EC 4.1.99.5). Catalysed by aldehyde decarbonylase: 100790115, 100805835, 100813113, 100815846, 100818020, 100818557.
- (2E,6E)-Farnesol <=> trans,trans-Farnesyl phosphate. (2E,6E)-Farnesol + CTP <=> trans,trans-Farnesyl phosphate + CDP (R09849, EC 2.7.1.216). Catalysed by farnesol kinase: 100793696.
- (+)-Secoisolariciresinol <=> (-)-Lariciresinol. (+)-Secoisolariciresinol + NADP+ <=> (-)-Lariciresinol + NADPH + H+ (R10228, EC 1.23.1.4). Catalysed by pinoresinol/lariciresinol reductase: 100775382, 100780465, 100786578.
- (-)-Lariciresinol <=> (-)-Pinoresinol. (-)-Lariciresinol + NADP+ <=> (-)-Pinoresinol + NADPH + H+ (R10227, EC 1.23.1.3). Catalysed by pinoresinol/lariciresinol reductase: 100775382, 100780465, 100786578.
- (2E,6E)-Farnesol <=> 2-trans,6-trans-Farnesal. (2E,6E)-Farnesol + NAD+ <=> 2-trans,6-trans-Farnesal + NADH + H+ (R10412, EC 1.1.1.354). Catalysed by NAD+-dependent farnesol dehydrogenase: 100792747.
- Very-long-chain (3R)-3-hydroxyacyl-CoA <=> Very-long-chain 3-oxoacyl-CoA. Very-long-chain (3R)-3-hydroxyacyl-CoA + NADP+ <=> Very-long-chain 3-oxoacyl-CoA + NADPH + H+ (R10826, EC 1.1.1.330). Catalysed by 17beta-estradiol 17-dehydrogenase / very-long-chain 3-oxoacyl-CoA reductase: 100814139, 100816067, 100817128.
- Very-long-chain (3R)-3-hydroxyacyl-CoA <=> Very-long-chain trans-2,3-dehydroacyl-CoA. Very-long-chain (3R)-3-hydroxyacyl-CoA <=> Very-long-chain trans-2,3-dehydroacyl-CoA + H2O (R10827, EC 4.2.1.134). Catalysed by very-long-chain (3R)-3-hydroxyacyl-CoA dehydratase: 100527150, 100527607, 100818356.
- Very-long-chain trans-2,3-dehydroacyl-CoA <=> Very-long-chain acyl-CoA. Very-long-chain acyl-CoA + NADP+ <=> Very-long-chain trans-2,3-dehydroacyl-CoA + NADPH + H+ (R10828, EC 1.3.1.93). Catalysed by very-long-chain enoyl-CoA reductase: 100780327, 100785393.
- Bacteriochlorophyll a <=> Geranylgeranyl bacteriochlorophyllide a. Bacteriochlorophyll a + 3 NADP+ <=> Geranylgeranyl bacteriochlorophyllide a + 3 NADPH + 3 H+ (R11226, EC 1.3.1.111). Catalysed by geranylgeranyl diphosphate/geranylgeranyl-bacteriochlorophyllide a reductase: 100779933, 100787525, 100814603.
- Dihydro-4-coumaroyl-CoA <=> Phloretin. Dihydro-4-coumaroyl-CoA + 3 Malonyl-CoA <=> Phloretin + 4 CoA + 3 CO2 (R12117, EC 2.3.1.74). Catalysed by chalcone synthase: CHS8, CHS13, CHS4A, CHS7, CHS11, CHS10, CHS3C, CHS9, CHS3, CHS4B, CHS6, 102663074, CHS3B, CHS5, CHS2, 121175284, 121175285, CHS1.
- Phloretin <=> Phlorizin. UDP-glucose + Phloretin <=> UDP + Phlorizin (R12088, EC 2.4.1.357). Catalysed by phlorizin synthase: IF7GT6 (100787088).
- 9-Hydroxy-12-oxo-10(E),15(Z)-octadecadienoic acid <=> 9-Hydroxy-12-oxo-15(Z)-octadecenoic acid. 9-Hydroxy-12-oxo-10(E),15(Z)-octadecadienoic acid + NADPH + H+ <=> 9-Hydroxy-12-oxo-15(Z)-octadecenoic acid + NADP+ (R12141, EC 1.3.1.-). Catalysed by chloroplastic oxoene reductase: 100790762.
- Links (11R)-Carlactonoic acid and (11R)-Methyl carlactonoate. (11R)-Carlactonoic acid + S-Adenosyl-L-methionine <=> (11R)-Methyl carlactonoate + S-Adenosyl-L-homocysteine (R13561, EC 2.1.1.-). Catalysed by carlactonoate methyltransferase: SABATH1 (100170649).
- UDP-glucose <=> D-Glucose 1-phosphate. UDP-glucose + H2O <=> UMP + D-Glucose 1-phosphate (R00287, EC 3.6.1.9). Catalysed by ectonucleotide pyrophosphatase/phosphodiesterase family member 1/3: 100789438, 100793652, 100800630.
- UDP-glucose <=> D-Glucose 1-phosphate. UTP + D-Glucose 1-phosphate <=> Diphosphate + UDP-glucose (R00289, EC 2.7.7.64, 2.7.7.9). Catalysed by UTP--glucose-1-phosphate uridylyltransferase: 100785576, 100790112, 100794066, 100812583; UDP-sugar pyrophosphorylase: 100793599, USP1 (778158).
- UDP-glucose <=> Amylose. UDP-glucose + Amylose <=> UDP + Amylose (R00292, EC 2.4.1.242). Catalysed by granule-bound starch synthase: 100037476, GBSSIa, 100787590, 100817424.
- D-Fructose <=> D-Fructose 6-phosphate. ATP + D-Fructose <=> ADP + D-Fructose 6-phosphate (R00760, EC 2.7.1.1, 2.7.1.4). Catalysed by hexokinase: 100776994, 100782127, 100783175, 100783774, 100783775, 100786100, 100786385, 100790064, 100796939, 100796995, 100808324, 100813589, 100817266, 100819464; fructokinase: 100775586, 100778752, 100780082, 100791294, 100792618, 100796471, 100797023, 100803713, 100812560, 100814192, 100816740, 100818404.
- UDP-glucose <=> Sucrose 6'-phosphate. UDP-glucose + D-Fructose 6-phosphate <=> UDP + Sucrose 6'-phosphate (R00766, EC 2.4.1.14). Catalysed by sucrose-phosphate synthase: 100127429, 100786531, 100798787, 100806543, 100807527, 100813168.
- Sucrose 6'-phosphate <=> Sucrose. Sucrose 6'-phosphate + H2O <=> Sucrose + Orthophosphate (R00805, EC 3.1.3.24). Catalysed by sucrose-6-phosphatase: 100796915, 100800397.
- Sucrose <=> D-Fructose. Sucrose + H2O <=> D-Fructose + D-Glucose (R00801, EC 3.2.1.20, 3.2.1.26). Catalysed by alpha-glucosidase: 100777498, 100799987, 100802518; beta-fructofuranosidase: 100776791, 100777339, 100777418, 100783003, 100788844, 100790364, 100798772, 100799008, 100799487, 100805757, 100810057, 100810938, 100814788, 100819161, CWINV (547681); beta-fructofuranosidase: 100781129, 100783794, 100785091, 100788719, 100791877, 100794258, 100796039, 100796722, 100797025, 100803655, 100808650, 100812691, 100813457.
- Sucrose <=> UDP-glucose. UDP-glucose + D-Fructose <=> UDP + Sucrose (R00806, EC 2.4.1.13). Catalysed by sucrose synthase: 100783965, 100788584, 100788717, 100792097, 100793371, 100802045, 100805344, 100806761, 100808482, 100809674, 100819730, SS (547508).
- UDP-glucose <=> alpha,alpha'-Trehalose 6-phosphate. UDP-glucose + alpha-D-Glucose 6-phosphate <=> UDP + alpha,alpha'-Trehalose 6-phosphate (R02737, EC 2.4.1.15). Catalysed by trehalose 6-phosphate synthase/phosphatase: 100775779, 100782799, 100787744, 100789206, 100789554, 100795250, 100797320, 100797533, 100800847, 100808051, 100808800, 100810498, 100811463, 100812031, 100812116, 100814952, 100816642, 100818536, 100818822, 100820010.
- alpha,alpha'-Trehalose 6-phosphate <=> alpha,alpha-Trehalose. alpha,alpha'-Trehalose 6-phosphate + H2O <=> alpha,alpha-Trehalose + Orthophosphate (R02778, EC 3.1.3.12). Catalysed by trehalose 6-phosphate phosphatase: 100775207, 100783008, 100785139, 100788641, 100788735, 100791043, 100792915, 100794430, 100799466, 100799726, 100802748, 100803119, 100809194, 100811339, 100815357, 100815979, 100819120, 100819495; trehalose 6-phosphate synthase/phosphatase: 100775779, 100782799, 100787744, 100789206, 100789554, 100795250, 100797320, 100797533, 100800847, 100808051, 100808800, 100810498, 100811463, 100812031, 100812116, 100814952, 100816642, 100818536, 100818822, 100820010.
- Links UDP-glucose and UDP-6-sulfoquinovose. UDP-glucose + Sulfite <=> UDP-6-sulfoquinovose + H2O (R05775, EC 3.13.1.1). Catalysed by UDP-sulfoquinovose synthase: 100805019, 100816616.
- (S)-3-Methyl-2-oxopentanoic acid + Enzyme N6-(lipoyl)lysine <=> [Dihydrolipoyllysine-residue (2-methylpropanoyl)transferase] S-(2-methylbutanoyl)dihydrolipoyllysine + CO2 (R04225, EC 1.2.4.4). Catalysed by 2-oxoisovalerate dehydrogenase E1 component subunit alpha: 100779198, 100789693, 100796766; 2-oxoisovalerate dehydrogenase E1 component subunit beta: 100780597, 100802853.
- Prephytoene diphosphate <=> all-trans-Phytoene + Diphosphate (R07270, EC 2.5.1.32). Catalysed by 15-cis-phytoene synthase: 100776503, 100776690, 100780932, 100782394, 100786911, 100807453, 100811518, 100817119.
- Episterol + 2 Ferrocytochrome b5 + Oxygen + 2 H+ <=> 5,7,24(28)-Ergostatrienol + 2 Ferricytochrome b5 + 2 H2O (R07505). Catalysed by Delta7-sterol 5-desaturase: 100782638, 100790906.
- Enzyme N6-(dihydrolipoyl)lysine + NAD+ <=> Enzyme N6-(lipoyl)lysine + NADH + H+ (R07618, EC 1.8.1.4). Catalysed by dihydrolipoyl dehydrogenase: 100776304, 100782004, 100788043, 100803176, 100809578, 547523.

## Other genes on the map
- 100786435: pyruvate, phosphate dikinase, chloroplastic [K01006; EC 2.7.9.1]
- 100797319: pyruvate, phosphate dikinase, chloroplastic-like isoform X1 [K01006; EC 2.7.9.1]
- 100776332: pyruvate decarboxylase 2 [K01568; EC 4.1.1.1]
- 100777690: pyruvate decarboxylase 1 [K01568; EC 4.1.1.1]
- 100782747: pyruvate decarboxylase 2 [K01568; EC 4.1.1.1]
- 100787315: pyruvate decarboxylase 2 [K01568; EC 4.1.1.1]
- 100789053: pyruvate decarboxylase 2 [K01568; EC 4.1.1.1]
- 100809553: pyruvate decarboxylase 1 [K01568; EC 4.1.1.1]
- 100785492: N-carbamoylputrescine amidase [K12251; EC 3.5.1.53]
- 100787298: uncharacterized protein LOC100787298 [K12251; EC 3.5.1.53]
- 100812549: N-carbamoylputrescine amidase [K12251; EC 3.5.1.53]
- 100775843: cytochrome P450 734A1 [K15639; EC 1.14.-.-]
- 100779087: cytochrome P450 711A1 [K20771; EC 1.14.-.-]
- 100777176: gamma-glutamyl peptidase 5 [K22314; EC 3.4.19.16]
- 100794668: gamma-glutamyl peptidase 5 [K22314; EC 3.4.19.16]
- 100808286: gamma-glutamyl peptidase 5-like [K22314; EC 3.4.19.16]
- 100813163: gamma-glutamyl peptidase 5 [K22314; EC 3.4.19.16]

## Modules complete in this genome
- Lysine biosynthesis, DAP aminotransferase pathway, aspartate => lysine (M00527)
- Tocopherol/tocotorienol biosynthesis, homogentisate + phytyl/geranylgeranyl-PP => tocopherol/tocotorienol (M00112)
- Jasmonic acid biosynthesis (M00113)
- Valine/isoleucine biosynthesis, pyruvate => valine / 2-oxobutanoate => isoleucine (M00019)
- Cysteine biosynthesis, serine => cysteine (M00021)
- Shikimate pathway, phosphoenolpyruvate + erythrose-4P => chorismate (M00022)
- Tryptophan biosynthesis, chorismate => tryptophan (M00023)
- Riboflavin biosynthesis, plants and bacteria, GTP => riboflavin/FMN/FAD (M00125)
- Ethylene biosynthesis, methionine => ethylene (M00368)
- C10-C20 isoprenoid biosynthesis, bacteria (M00364)
- C10-C20 isoprenoid biosynthesis, plants (M00366)
- Histidine biosynthesis, PRPP => histidine (M00026)
- Tyrosine biosynthesis, chorismate => arogenate => tyrosine (M00040)
- Flavanone biosynthesis, phenylalanine => naringenin (M00137)
- Flavonoid biosynthesis, naringenin => pelargonidin (M00138)
- Monolignol biosynthesis, phenylalanine/tyrosine => monolignol (M00039)
- Castasterone biosynthesis, plants, campesterol => castasterone (M00371)
- Glyoxylate cycle (M00012)
- Abscisic acid biosynthesis, plants, 9'-cis-neoxanthin/9-cis-violaxanthin => abscisic acid (M00372)
- Ascorbate biosynthesis, plants, fructose-6P => ascorbate (M00114)
- Threonine biosynthesis, aspartate => homoserine => threonine (M00018)
- Heme biosynthesis, plants and bacteria, glutamate => heme (M00121)
- C5 isoprenoid biosynthesis, mevalonate pathway (M00095)
- C5 isoprenoid biosynthesis, non-mevalonate pathway (M00096)
- Lycopene biosynthesis, geranylgeranyl-PP => lycopene (M00097)
- Photorespiration (M00532)
- Leucine biosynthesis, 2-oxoisovalerate => 2-oxoisocaproate (M00432)
- Phenylalanine biosynthesis, chorismate => arogenate => phenylalanine (M00910)
- Gibberellin A12 biosynthesis, plants, GAPP => GA12 (M00927)
- Flavanone biosynthesis, p-coumaroyl-CoA => liquiritigenin (M00940)
- Phytosterol biosynthesis, squalene 2,3-epoxide => campesterol/sitosterol (M00917)
- Phylloquinone biosynthesis, chorismate (+ phytyl-PP) => phylloquinol (M00932)
- Plastoquinone biosynthesis, homogentisate + solanesyl-PP => plastoquinol (M00933)
- Isoflavone biosynthesis, liquiritigenin/naringenin => daidzein/genistein (M00941)
- Pterocarpan biosynthesis, daidzein => medicarpin (M00942)
- Gibberellin A4/A1 biosynthesis, plants, GA12/GA53 => GA4/GA1 (M00928)
- Lutein biosynthesis, plants, lycopene => lutein (M01040)
- Xanthophyll cycle (M01046)
- Zeaxanthin biosynthesis, lycopene => beta-carotene => zeaxanthin (M01045)
